AGORA2 Ureaplasma urealyticum 2033: Miscellaneous
Organism: Ureaplasma urealyticum 2033
5 reactions and 4 genes.

1. Carboxylic Acid Dissociation, EC 4.2.1.1
   CO2 + H2O <=> H+ + Bicarbonate  (cytosol)
   Genes: WP_004027080.1
   MetaNetX MNXR2856

2. S-Adenosyl-L-Methionine:tRNA Guanine N7-Methyltransferase;, EC 2.1.1.33
   tRNA-Containing-N7-Methylguanine + S-Adenosyl-L-homocysteine + H+ <=> tRNA-Guanine + S-Adenosyl-L-methionine  (cytosol)
   Genes: WP_004025576.1
   Rhea 42711; KEGG R00600

3. NAD+:peptide-diphthamide N-(ADP-D-ribosyl)transferase
   NAD+ + Peptide diphthamide <=> H+ + Nicotinamide + Peptide N-(ADP-D-ribosyl)diphthamide  (cytosol)
   Genes: WP_016828920.1

4. CTP:D-Tagatose 6-Phosphate 1-Phosphotransferase
   D-tagatofuranose 6-phosphate(2-) + CTP <=> D-tagatofuranose 1,6-bisphosphate(4-) + CDP + H+  (cytosol)
   Genes: US1_RS0102570
   MetaNetX MNXR105355

5. ITP:D-Tagatose 6-Phosphate 1-Phosphotransferase
   D-tagatofuranose 6-phosphate(2-) + ITP(3-) <=> D-tagatofuranose 1,6-bisphosphate(4-) + H+ + IDP(3-)  (cytosol)
   Genes: US1_RS0102570
   MetaNetX MNXR105356

Genes: WP_004027080.1, WP_004025576.1, WP_016828920.1, US1_RS0102570